One subsystem of AGORA2 Helicobacter pylori Hp A 14, a genome-scale metabolic model of Helicobacter pylori Hp A 14, version 2.01: 4 reactions and 1 gene.
Reactions are grouped by the subsystem they have in other AGORA2 strains.

1. GD1b synthase
   CMP-N-acetyl-beta-neuraminate(2-) + ganglioside GM1 ⇌ CMP + GD1b + H+  (cytoplasm)
   Genes: AYS46_RS04400

2. GD2 synthase
   N-Acetyl-D-galactosaminyl-1,4-beta-N-acetylneuraminyl-2,3-alpha-D- galactosyl-1,4-beta-D-glucosylceramide + CMP-N-acetyl-beta-neuraminate(2-) ⇌ CMP + GD2 + H+  (cytoplasm)
   Genes: AYS46_RS04400

3. GQ1 synthase
   CMP-N-acetyl-beta-neuraminate(2-) + GT1a ⇌ CMP + GQ1 + H+  (cytoplasm)
   Genes: AYS46_RS04400

4. GT1b synthase
   CMP-N-acetyl-beta-neuraminate(2-) + N-acetylneuraminosyl-D-galactosyl-N-acetyl-D-galactosaminyl-(N-acetylneuraminosyl)-D-galactosyl-D-glucosylceramide dianion ⇌ CMP + GT1b + H+  (cytoplasm)
   Genes: AYS46_RS04400

Subsystem: O-glycan degradation